Reactions with no subsystem in Lacticaseibacillus paracasei subsp. paracasei Lpp126 (part 2 of 2)
Subsystem of Lactobacillus paracasei subsp. paracasei Lpp126 (Tjmoutinho/Lactobacillus), a genome-scale metabolic model of Lacticaseibacillus paracasei subsp. paracasei Lpp126. It holds 287 reactions and 209 genes.

144. Gal-beta1->3GalNAc-beta1->4Gal-beta1->4Glc-beta1->1'Cer galactohydrolase, EC 3.2.1.23
   H2O + GA1 <-> Galactose + GA2  (cytosol)
   Genes: 1256206_._3_._peg_._1373 or 1256206_._3_._peg_._662

145. rxn06752, EC 3.2.1.18
   H2O + GM2 <-> Neu5Ac + GA2  (cytosol)
   Genes: 1256206_._3_._peg_._894

146. rxn06394, EC 3.2.1.18
   Neu5Ac + LacCer <-> H2O + GM3  (cytosol)
   Genes: 1256206_._3_._peg_._894

147. rxn03467, EC 3.2.1.18
   H2O + GT1b <-> Neu5Ac + GD1b  (cytosol)
   Genes: 1256206_._3_._peg_._894

148. rxn06760, EC 3.2.1.18
   Neu5Ac + GM1 <-> H2O + GD1a  (cytosol)
   Genes: 1256206_._3_._peg_._894

149. rxn03185, EC 2.4.99.8
   CMP-N-acetylneuraminate + GD1a <-> CMP + H+ + GT1b  (cytosol)
   Genes: 1256206_._3_._peg_._2614

150. rxn06759, EC 2.4.99.8
   CMP-N-acetylneuraminate + GM1 <-> CMP + H+ + GD1b  (cytosol)
   Genes: 1256206_._3_._peg_._2614

151. myristoyl-lipoteichoic acid synthesis (n=24), unlinked, D-alanine substituted
   24 ATP + 24 D-Alanine + Myristoyllipoteichoic acid (n=24), linked, unsubstituted -> 24 PPi + 24 AMP + 50 H+ + Myristoyllipoteichoic acid (n=24), linked, D-alanine substituted  (cytosol)
   Genes: 1256206_._3_._peg_._2169

152. diacylglycerol kinase (n-C14:1), EC 2.7.1.107
   ATP + 1,2-Diacyl-sn-glycerol ditetradec-7-enoyl <-> ADP + 1,2-ditetradec-7-enoyl-sn-glycerol 3-phosphate  (cytosol)
   Genes: 1256206_._3_._peg_._1183

153. CDP-diacylglycerol synthetase (n-C14:1), EC 2.7.7.41
   CTP + 1,2-ditetradec-7-enoyl-sn-glycerol 3-phosphate <-> PPi + H+ + CDP-1,2-ditetradec-7-enoylglycerol  (cytosol)
   Genes: 1256206_._3_._peg_._2477

154. O3-acetyl-L-serine:thiosulfate 2-amino-2-carboxyethyltransferase (reducing, L-cysteine-forming), EC 2.5.1.47, 2.5.1.49
   H2S2O3 + O-Acetyl-L-serine + trdrd -> Acetate + H+ + Sulfite + L-Cysteine + trdox  (cytosol)
   Genes: 1256206_._3_._peg_._1036

155. citrate oxaloacetate-lyase (forming acetate from the pro-S carboxymethyl group of citrate), EC 4.1.3.6
   Citrate <-> Acetate + Oxaloacetate  (cytosol)
   Genes: 1256206_._3_._peg_._454 or 1256206_._3_._peg_._556 or 1256206_._3_._peg_._453

156. rxn02687, EC 1.1.1.379, 1.2.1.-
   NAD + (R)-Mandelate <-> NADH + H+ + Benzoylformate  (cytosol)
   Genes: 1256206_._3_._peg_._1084

157. 4-methyl-pentanoyl-ACP:malonyl-[acyl-carrier-protein] C-acyltransferase (decarboxylating), EC 2.3.1.0
   Malonyl-acyl-carrierprotein- + 4-methyl-pentanoyl-ACP -> CO2 + ACP + 6-methyl-3-oxo-heptanoyl-ACP  (cytosol)
   Genes: 1256206_._3_._peg_._1020 and 1256206_._3_._peg_._633

158. ATP:sedoheptulose 1-phosphotransferase, EC 2.7.1.3
   ATP + Volemulose <-> ADP + Sedoheptulose 1-phosphate  (cytosol)
   Genes: 1256206_._3_._peg_._511

159. reduced-riboflavin:NAD+ oxidoreductase, EC 1.5.1.30, 1.5.1.41
   NADH + 2 H+ + Riboflavin <-> NAD + Reduced riboflavin  (cytosol)
   Genes: 1256206_._3_._peg_._2842

160. 2-Acetolactate carboxy-lyase, EC 4.1.1.5
   H+ + ALCTT -> CO2 + ACTN  (cytosol)
   Genes: 1256206_._3_._peg_._497

161. NAD kinase (dTTP), EC 2.7.1.23
   NAD + TTP <-> NADP + H+ + dTDP  (cytosol)
   Genes: 1256206_._3_._peg_._1101

162. methionyl aminopeptidase
   H2O + gly-pro-L -> Glycine + L-Proline  (cytosol)
   Genes: 1256206_._3_._peg_._841 or (1256206_._3_._peg_._2206 or 1256206_._3_._peg_._2738)

163. FACOAL150(anteiso), EC 6.2.1.3
   ATP + CoA + fa4 -> PPi + AMP + fa4coa  (cytosol)
   Genes: 1256206_._3_._peg_._386

164. lactate oxidation, EC 1.1.2.3
   L-Lactate + Ubiquinone-8 -> Pyruvate + Ubiquinol-8  (cytosol)
   Genes: 1256206_._3_._peg_._128 or 1256206_._3_._peg_._1847 or 1256206_._3_._peg_._1916 or 1256206_._3_._peg_._2093 or 1256206_._3_._peg_._51

165. 6-methyl-heptanoyl-ACP:malonyl-[acyl-carrier-protein] C-acyltransferase (decarboxylating), EC 2.3.1.0
   Malonyl-acyl-carrierprotein- + 6-methyl-heptanoyl-ACP -> CO2 + ACP + 8-methyl-3-oxo-nonanoyl-ACP  (cytosol)
   Genes: 1256206_._3_._peg_._1020 and 1256206_._3_._peg_._633

166. Citramalyl-CoA hydro-lyase, EC 4.2.1.56
   Citramalyl-CoA <-> H2O + Itaconyl-CoA  (cytosol)
   Genes: 1256206_._3_._peg_._1946 or 1256206_._3_._peg_._1974

167. isopentadecanoyl-Diacylglycerol kinase, EC 2.7.1.107
   ATP + 1,2-Diisopentadecanoyl-sn-glycerol <-> ADP + 1,2-diisopentadecanoyl-sn-glycerol 3-phosphate  (cytosol)
   Genes: 1256206_._3_._peg_._1183

168. isopentadecanoyl-phosphatidate cytidylyltransferase, EC 2.7.7.41
   CTP + 1,2-diisopentadecanoyl-sn-glycerol 3-phosphate <-> PPi + H+ + CDP-1,2-diisopentadecanoylglycerol  (cytosol)
   Genes: 1256206_._3_._peg_._2477

169. D-ribose aldose-ketose-isomerase, EC 5.3.1.20
   D-Ribose <-> D-Ribulose  (cytosol)
   Genes: 1256206_._3_._peg_._2707

170. diacylglycerol kinase (n-C18:1), EC 2.7.1.107
   ATP + 1,2-Diacyl-sn-glycerol dioctadec-11-enoyl <-> ADP + 1,2-dioctadec-11-enoyl-sn-glycerol 3-phosphate  (cytosol)
   Genes: 1256206_._3_._peg_._1183

171. CDP-diacylglycerol synthetase (n-C18:1), EC 2.7.7.41
   CTP + 1,2-dioctadec-11-enoyl-sn-glycerol 3-phosphate <-> PPi + H+ + CDP-1,2-dioctadec-11-enoylglycerol  (cytosol)
   Genes: 1256206_._3_._peg_._2477

172. diacylglycerol kinase (n-C16:0), EC 2.7.1.107
   ATP + 1,2-Diacyl-sn-glycerol dihexadecanoyl <-> ADP + 1,2-dihexadecanoyl-sn-glycerol 3-phosphate  (cytosol)
   Genes: 1256206_._3_._peg_._1183

173. CDP-diacylglycerol synthetase (n-C16:0), EC 2.7.7.41
   CTP + 1,2-dihexadecanoyl-sn-glycerol 3-phosphate <-> PPi + H+ + CDP-1,2-dihexadecanoylglycerol  (cytosol)
   Genes: 1256206_._3_._peg_._2477

174. isopentadecanoyl-lipoteichoic acid synthesis (n=24), unlinked, D-alanine substituted
   24 ATP + 24 D-Alanine + Isopentadecanoyllipoteichoic acid (n=24), linked, unsubstituted -> 24 PPi + 24 AMP + 48 H+ + Isopentadecanoyllipoteichoic acid (n=24), linked, D-alanine substituted  (cytosol)
   Genes: 1256206_._3_._peg_._2169

175. Undecaprenyl-diphospho-N-acetylmuramoyl-(N-acetylglucosamine)-, EC 6.3.1.2
   ATP + NH3 + Undecaprenyl-diphospho-N-acetylmuramoyl-(N-acetylglucosamine)-L-alanyl-D-glutamyl-L-lysyl-D-alanyl-D-alanine -> ADP + Phosphate + H+ + Undecaprenyl-diphospho-N-acetylmuramoyl-(N-acetylglucosamine)-L-alanyl-D-glutaminyl-L-lysyl-D-alanyl-D-alanine  (cytosol)
   Genes: 1256206_._3_._peg_._1219

176. rxn03282, EC 1.1.1.1
   NAD + 5beta-Cholestane-3alpha,7alpha,26-triol <-> NADH + H+ + 3alpha,7alpha-Dihydroxy-5beta-cholestan-26-al  (cytosol)
   Genes: 1256206_._3_._peg_._234

177. Isomaltose 6-alpha-D-glucanohydrolase, EC 3.2.1.10
   H2O + Brachiose -> 2 D-Glucose  (cytosol)
   Genes: 1256206_._3_._peg_._782 or 1256206_._3_._peg_._840

178. RNA transcription
   -> RNA transcription  (cytosol)
   Genes: (1256206_._3_._peg_._357 or 1256206_._3_._peg_._358 or 1256206_._3_._peg_._72) and 1256206_._3_._peg_._1010 and 1256206_._3_._peg_._124 and 1256206_._3_._peg_._1425 and 1256206_._3_._peg_._203 and 1256206_._3_._peg_._2228 and 1256206_._3_._peg_._2236 and 1256206_._3_._peg_._2237

179. N-Methylhexanamide amidohydrolase, EC 3.5.1.39
   H2O + N-Methylhexanamide <-> Methanamine + Hexanoate  (cytosol)
   Genes: 1256206_._3_._peg_._832

180. ATP:[protein]-L-tyrosine O-phosphotransferase (receptor-type), EC 2.7.10.1, 2.7.10.2, 2.7.12.1
   ATP + Protein tyrosine <-> ADP + Protein tyrosine phosphate  (cytosol)
   Genes: 1256206_._3_._peg_._151

181. alpha-D-Hexose 1-phosphate 1,6-phosphomutase, EC 5.4.2.2
   alpha-D-Hexose 1-phosphate <-> alpha-D-Hexose 6-phosphate  (cytosol)
   Genes: 1256206_._3_._peg_._2085 or 1256206_._3_._peg_._2796

182. isotetradecanoyl-lipoteichoic acid synthesis (n=24), unlinked, D-alanine substituted
   24 ATP + 24 D-Alanine + Isotetradecanoyllipoteichoic acid (n=24), linked, unsubstituted -> 24 PPi + 24 AMP + 48 H+ + Isotetradecanoyllipoteichoic acid (n=24), linked, D-alanine substituted  (cytosol)
   Genes: 1256206_._3_._peg_._2169

183. aminopeptidase, EC 3.4.13.18
   H2O + Ala-Leu -> L-Alanine + L-Leucine  (cytosol)
   Genes: 1256206_._3_._peg_._841 or (1256206_._3_._peg_._2206 or 1256206_._3_._peg_._2738)

184. Secondary_alcohol:NAD+ oxidoreductase, EC 1.1.1.1
   NAD + Secondary alcohol <-> NADH + H+ + Ketone  (cytosol)
   Genes: 1256206_._3_._peg_._234

185. myristoyl-lipoteichoic acid synthesis (n=24), linked, glucose substituted, EC 2.4.1.52
   24 UDP-glucose + Myristoyllipoteichoic acid (n=24), linked, unsubstituted <-> 24 UDP + Myristoyllipoteichoic acid (n=24), linked, glucose substituted  (cytosol)
   Genes: 1256206_._3_._peg_._1587 or 1256206_._3_._peg_._1588 or 1256206_._3_._peg_._1589

186. FACOAL170(anteiso), EC 6.2.1.3
   ATP + CoA + fa12 -> PPi + AMP + fa12coa  (cytosol)
   Genes: 1256206_._3_._peg_._386

187. Protein biosynthesis
   -> Protein biosynthesis  (cytosol)
   Genes: (1256206_._3_._peg_._1641 or 1256206_._3_._peg_._369) and (1256206_._3_._peg_._1883 or 1256206_._3_._peg_._2663) and (1256206_._3_._peg_._1969 or 1256206_._3_._peg_._1970) and (1256206_._3_._peg_._2071 or 1256206_._3_._peg_._2072) and 1256206_._3_._peg_._1079 and 1256206_._3_._peg_._1129 and 1256206_._3_._peg_._1200 and 1256206_._3_._peg_._1227 and 1256206_._3_._peg_._1245 and 1256206_._3_._peg_._1246 and 1256206_._3_._peg_._1247 and 1256206_._3_._peg_._1424 and 1256206_._3_._peg_._1436 and 1256206_._3_._peg_._1437 and 1256206_._3_._peg_._1438 and 1256206_._3_._peg_._1439 and 1256206_._3_._peg_._1440 and 1256206_._3_._peg_._1441 and 1256206_._3_._peg_._1442 and 1256206_._3_._peg_._1453 and 1256206_._3_._peg_._1527 and 1256206_._3_._peg_._1576 and 1256206_._3_._peg_._1659 and 1256206_._3_._peg_._1828 and 1256206_._3_._peg_._1852 and 1256206_._3_._peg_._1859 and 1256206_._3_._peg_._1889 and 1256206_._3_._peg_._1939 and 1256206_._3_._peg_._1949 and 1256206_._3_._peg_._1971 and 1256206_._3_._peg_._1973 and 1256206_._3_._peg_._202 and 1256206_._3_._peg_._204 and 1256206_._3_._peg_._205 and 1256206_._3_._peg_._2052 and 1256206_._3_._peg_._209 and 1256206_._3_._peg_._2096 and 1256206_._3_._peg_._2149 and 1256206_._3_._peg_._2150 and 1256206_._3_._peg_._2151 and 1256206_._3_._peg_._2152 and 1256206_._3_._peg_._224 and 1256206_._3_._peg_._2356 and 1256206_._3_._peg_._2403 and 1256206_._3_._peg_._2424 and 1256206_._3_._peg_._2466 and 1256206_._3_._peg_._254 and 1256206_._3_._peg_._255 and 1256206_._3_._peg_._256 and 1256206_._3_._peg_._272 and 1256206_._3_._peg_._273 and 1256206_._3_._peg_._279 and 1256206_._3_._peg_._281 and 1256206_._3_._peg_._340 and 1256206_._3_._peg_._473 and 1256206_._3_._peg_._612 and 1256206_._3_._peg_._736 and 1256206_._3_._peg_._934 and 1256206_._3_._peg_._975 and 1256206_._3_._peg_._976

188. D-Mannitol-1-phosphate:NAD+ 5-oxidoreductase, EC 1.1.1.17
   NAD + D-mannitol-1-phosphate <-> NADH + H+ + D-fructose-6-phosphate  (cytosol)
   Genes: 1256206_._3_._peg_._211 or 1256206_._3_._peg_._211

189. ITP:D-fructose-6-phosphate 1-phosphotransferase, EC 2.7.1.11
   ITP + D-fructose-6-phosphate <-> H+ + IDP + D-fructose-1,6-bisphosphate  (cytosol)
   Genes: 1256206_._3_._peg_._2855

190. UTP:D-fructose-6-phosphate 1-phosphotransferase, EC 2.7.1.11
   UTP + D-fructose-6-phosphate <-> UDP + H+ + D-fructose-1,6-bisphosphate  (cytosol)
   Genes: 1256206_._3_._peg_._2855

191. ADP:D-fructose-6-phosphate 1-phosphotransferase, EC 2.7.1.146
   ADP + D-fructose-6-phosphate <-> AMP + 2 H+ + D-fructose-1,6-bisphosphate  (cytosol)
   Genes: 1256206_._3_._peg_._2321

192. CTP:D-fructose-6-phosphate 1-phosphotransferase, EC 2.7.1.11
   CTP + D-fructose-6-phosphate <-> H+ + CDP + D-fructose-1,6-bisphosphate  (cytosol)
   Genes: 1256206_._3_._peg_._2855

193. D-mannose-6-phosphate aldose-ketose-isomerase, EC 5.3.1.8
   D-mannose-6-phosphate <-> D-fructose-6-phosphate  (cytosol)
   Genes: 1256206_._3_._peg_._1332 or 1256206_._3_._peg_._1598

194. D-glucose-6-phosphate aldose-ketose-isomerase, EC 5.3.1.9
   D-glucose-6-phosphate <-> D-fructose-6-phosphate  (cytosol)
   Genes: 1256206_._3_._peg_._2313 or 1256206_._3_._peg_._2749 or 1256206_._3_._peg_._667

195. 12-methyl-tridecanoyl-ACP:malonyl-[acyl-carrier-protein] C-acyltransferase (decarboxylating), EC 2.3.1.0
   Malonyl-acyl-carrierprotein- + 12-methyl-tridecanoyl-ACP -> CO2 + ACP + 14-methyl-3-oxo-pentadecanoyl-ACP  (cytosol)
   Genes: 1256206_._3_._peg_._1020 and 1256206_._3_._peg_._633

196. isohexadecanoyl-Diacylglycerol kinase, EC 2.7.1.107
   ATP + 1,2-Diisohexadecanoyl-sn-glycerol <-> ADP + 1,2-diisohexadecanoyl-sn-glycerol 3-phosphate  (cytosol)
   Genes: 1256206_._3_._peg_._1183

197. isohexadecanoyl-phosphatidate cytidylyltransferase, EC 2.7.7.41
   CTP + 1,2-diisohexadecanoyl-sn-glycerol 3-phosphate <-> PPi + H+ + CDP-1,2-diisohexadecanoylglycerol  (cytosol)
   Genes: 1256206_._3_._peg_._2477

198. palmitoyl-lipoteichoic acid synthesis (n=24), unlinked, D-alanine substituted
   24 ATP + 24 D-Alanine + Palmitoyllipoteichoic acid (n=24), linked, unsubstituted -> 24 PPi + 24 AMP + 48 H+ + Palmitoyllipoteichoic acid (n=24), linked, D-alanine substituted  (cytosol)
   Genes: 1256206_._3_._peg_._2169

199. isohexadecanoyl-lipoteichoic acid synthesis (n=24), unlinked, D-alanine substituted
   24 ATP + 24 D-Alanine + Isohexadecanoyllipoteichoic acid (n=24), linked, unsubstituted -> 24 PPi + 24 AMP + 48 H+ + Isohexadecanoyllipoteichoic acid (n=24), linked, D-alanine substituted  (cytosol)
   Genes: 1256206_._3_._peg_._2169

200. fatty-acid--CoA ligase (hexadecenoate), peroxisomal
   ATP + CoA + hexadecenoate -> PPi + AMP + Hexadecenoyl-CoA  (cytosol)
   Genes: 1256206_._3_._peg_._386

201. Maltodextrin glucosidase (dextrin)
   5 H2O + Dextrin -> 6 D-Glucose  (cytosol)
   Genes: 1256206_._3_._peg_._782 or 1256206_._3_._peg_._840

202. anteisopentadecanoyl-lipoteichoic acid synthesis (n=24), linked, glucose substituted, EC 2.4.1.52
   24 UDP-glucose + Anteisopentadecanoyllipoteichoic acid (n=24), linked, unsubstituted <-> 24 UDP + Anteisopentadecanoyllipoteichoic acid (n=24), linked, glucose substituted  (cytosol)
   Genes: 1256206_._3_._peg_._1587 or 1256206_._3_._peg_._1588 or 1256206_._3_._peg_._1589

203. UDPglucosamine 4-epimerase, EC 5.1.3.16
   UDP-glucosamine <-> UDP-galactosamine  (cytosol)
   Genes: 1256206_._3_._peg_._2355 or 1256206_._3_._peg_._733

204. Arbutin 6-phosphate glucohydrolase, EC 3.2.1.86
   H2O + Arbutin-6P <-> D-glucose-6-phosphate + Quinol  (cytosol)
   Genes: 1256206_._3_._peg_._1161 or 1256206_._3_._peg_._1383 or 1256206_._3_._peg_._1583 or 1256206_._3_._peg_._1595 or 1256206_._3_._peg_._1710 or 1256206_._3_._peg_._2262

205. 6-phospho-beta-glucosidase
   H2O + Salicin-6P -> D-glucose-6-phosphate + Saligenin  (cytosol)
   Genes: 1256206_._3_._peg_._1161 or 1256206_._3_._peg_._1383 or 1256206_._3_._peg_._1583 or 1256206_._3_._peg_._1595 or 1256206_._3_._peg_._1710 or 1256206_._3_._peg_._2262

206. teichuronic acid (n=45), unlinked, GalNAc-GlcA repeated
   45 UDPglucuronate + 45 UDP-N-acetyl-D-galactosamine <-> 45 UDP + 45 UMP + teichuronic acid (GlcA + GalNac, 45 repeating unit)  (cytosol)
   Genes: 1256206_._3_._peg_._2320

207. ATP:erythritol 4-phosphotransferase, EC 2.7.1.27
   ATP + Phycite <-> ADP + D-Erythritol 4-phosphate  (cytosol)
   Genes: 1256206_._3_._peg_._1173 or 1256206_._3_._peg_._1953 or 1256206_._3_._peg_._842

208. 3-Oxooctodecanoyl-ACP:malonyl-[acyl-carrier-protein] C-acyltransferase (decarboxylating), EC 2.3.1.0
   hexadecanoyl-acp + Malonyl-acyl-carrierprotein- -> CO2 + ACP + 3-Oxooctodecanoyl-ACP  (cytosol)
   Genes: 1256206_._3_._peg_._1020 and 1256206_._3_._peg_._633

209. rxn04132
   H2O + 5-Hydroxyisourate -> CO2 + H+ + (R)-Allantoin  (cytosol)

210. L-Lactate dehydrogenase (menaquinone), EC 1.1.2.3
   L-Lactate + Menaquinone 8 -> Pyruvate + Menaquinol 8  (cytosol)
   Genes: 1256206_._3_._peg_._128 or 1256206_._3_._peg_._1847 or 1256206_._3_._peg_._1916 or 1256206_._3_._peg_._2093 or 1256206_._3_._peg_._51

211. ATP:viomycin O-phosphotransferase, EC 2.7.1.103
   ATP + Viomycin <-> ADP + H+ + O-Phosphoviomycin  (cytosol)
   Genes: 1256206_._3_._peg_._1183

212. anteisopentadecanoyl-Diacylglycerol kinase, EC 2.7.1.107
   ATP + 1,2-Dianteisopentadecanoyl-sn-glycerol <-> ADP + 1,2-dianteisopentadecanoyl-sn-glycerol 3-phosphate  (cytosol)
   Genes: 1256206_._3_._peg_._1183

213. anteisopentadecanoyl-phosphatidate cytidylyltransferase, EC 2.7.7.41
   CTP + 1,2-dianteisopentadecanoyl-sn-glycerol 3-phosphate <-> PPi + H+ + CDP-1,2-dianteisopentadecanoylglycerol  (cytosol)
   Genes: 1256206_._3_._peg_._2477

214. anteisopentadecanoyl-lipoteichoic acid synthesis (n=24), unlinked, D-alanine substituted
   24 ATP + 24 D-Alanine + Anteisopentadecanoyllipoteichoic acid (n=24), linked, unsubstituted -> 24 PPi + 24 AMP + 47 H+ + Anteisopentadecanoyllipoteichoic acid (n=24), linked, D-alanine substituted  (cytosol)
   Genes: 1256206_._3_._peg_._2169

215. Se-Adenosylselenohomocysteine hydrolase, EC 3.3.1.1
   H2O + Se-Adenosylselenohomocysteine <-> Adenosine + Selenohomocysteine  (cytosol)
   Genes: 1256206_._3_._peg_._2601

216. ATP:protein-L-histidine N(pi)-phosphotransferase, EC 2.7.13.1
   ATP + Protein histidine <-> ADP + H+ + Protein N-pros-phosphohistidine  (cytosol)
   Genes: 1256206_._3_._peg_._1729

217. FACOAL140(ISO), EC 6.2.1.3
   ATP + CoA + fa1 -> PPi + AMP + fa1coa  (cytosol)
   Genes: 1256206_._3_._peg_._386

218. isotetradecanoyl-lipoteichoic acid synthesis (n=24), linked, glucose substituted, EC 2.4.1.52
   24 UDP-glucose + Isotetradecanoyllipoteichoic acid (n=24), linked, unsubstituted <-> 24 UDP + Isotetradecanoyllipoteichoic acid (n=24), linked, glucose substituted  (cytosol)
   Genes: 1256206_._3_._peg_._1587 or 1256206_._3_._peg_._1588 or 1256206_._3_._peg_._1589

219. rxn06750, EC 2.4.99.8
   CMP-N-acetylneuraminate + GM2 <-> CMP + H+ + GD2  (cytosol)
   Genes: 1256206_._3_._peg_._2614

220. PPTT, EC 2.5.1.-, 2.5.1.33
   Isopentenyldiphosphate + pendp -> PPi + H+ + all-trans-Hexaprenyl diphosphate  (cytosol)
   Genes: 1256206_._3_._peg_._2692 or 1256206_._3_._peg_._2693

221. trans-hexaprenyltranstransferase, EC 2.5.1.-, 2.5.1.30
   Isopentenyldiphosphate + all-trans-Hexaprenyl diphosphate -> PPi + H+ + all-trans-Heptaprenyl diphosphate  (cytosol)
   Genes: 1256206_._3_._peg_._2692 and 1256206_._3_._peg_._2693

222. rxn12008, EC 2.5.1.-
   Isopentenyldiphosphate + all-trans-Heptaprenyl diphosphate -> PPi + H+ + Farnesylfarnesylgeraniol  (cytosol)

223. [Protein]-L-serine epimerase, EC 5.1.1.16
   Protein serine <-> [Protein]-D-serine  (cytosol)
   Genes: 1256206_._3_._peg_._2396

224. FACOAL170(ISO), EC 6.2.1.3
   ATP + CoA + fa11 -> PPi + AMP + fa11coa  (cytosol)
   Genes: 1256206_._3_._peg_._386

225. CMP-N-acetylneuraminate:alpha-N-acetylneuraminyl-2,3-beta-D-galactoside alpha-2,8-N-acetylneuraminyltransferase, EC 2.4.99.8
   CMP-N-acetylneuraminate + alpha-N-Acetylneuraminyl-2,3-beta-D-galactosyl-R <-> CMP + H+ + alpha-N-Acetylneuraminyl-2,8-alpha-N-acetylneuraminyl-2,3-beta-D- galactosyl-R  (cytosol)
   Genes: 1256206_._3_._peg_._2614

226. S-Methyl-3-phospho-1-thio-D-glycerate phosphohydrolase, EC 3.1.3.14
   H2O + S-Methyl-3-phospho-1-thio-D-glycerate <-> Phosphate + H+ + S-Methyl-1-thio-D-glycerate  (cytosol)
   Genes: 1256206_._3_._peg_._2373

227. isohexadecanoyl-lipoteichoic acid synthesis (n=24), linked, glucose substituted, EC 2.4.1.52
   24 UDP-glucose + Isohexadecanoyllipoteichoic acid (n=24), linked, unsubstituted <-> 24 UDP + Isohexadecanoyllipoteichoic acid (n=24), linked, glucose substituted  (cytosol)
   Genes: 1256206_._3_._peg_._1587 or 1256206_._3_._peg_._1588 or 1256206_._3_._peg_._1589

228. Lysolecithin 2,3-acylmutase, EC 5.4.1.1
   3-Lysolecithin <-> 2-Lysolecithin  (cytosol)
   Genes: 1256206_._3_._peg_._665 or 1256206_._3_._peg_._931

229. FACOAL150(ISO), EC 6.2.1.3
   ATP + CoA + fa3 -> PPi + AMP + fa3coa  (cytosol)
   Genes: 1256206_._3_._peg_._386

230. Dihydrolipoamide:NAD+ oxidoreductase, EC 1.8.1.4
   NAD + Dihydrolipoamide <-> NADH + H+ + Lipoamide  (cytosol)
   Genes: 1256206_._3_._peg_._365

231. diacylglycerol kinase (n-C12:0), EC 2.7.1.107
   ATP + 1,2-Diacyl-sn-glycerol didodecanoyl <-> ADP + 1,2-didodecanoyl-sn-glycerol 3-phosphate  (cytosol)
   Genes: 1256206_._3_._peg_._1183

232. CDP-diacylglycerol synthetase (n-C12:0), EC 2.7.7.41
   CTP + 1,2-didodecanoyl-sn-glycerol 3-phosphate <-> PPi + H+ + CDP-1,2-didodecanoylglycerol  (cytosol)
   Genes: 1256206_._3_._peg_._2477

233. 6-phospho-beta-D-glucosyl-(1->4)-D-glucose 6-phosphoglucohydrolase, EC 3.2.1.86
   H2O + cellobiose 6-phoshate -> D-Glucose + D-glucose-6-phosphate  (cytosol)
   Genes: (1256206_._3_._peg_._1161 or 1256206_._3_._peg_._1383 or 1256206_._3_._peg_._1583 or 1256206_._3_._peg_._1595 or 1256206_._3_._peg_._1710 or 1256206_._3_._peg_._2262) or (1256206_._3_._peg_._1161 or 1256206_._3_._peg_._1383 or 1256206_._3_._peg_._1583 or 1256206_._3_._peg_._1595 or 1256206_._3_._peg_._1710 or 1256206_._3_._peg_._2262)

234. Undecaprenyl-diphospho-N-acetylmuramoyl-(N-acetylglucosamine)-, EC 6.3.1.2
   ATP + NH3 + Undecaprenyl-diphospho-N-acetylmuramoyl--N-acetylglucosamine-L-ala-D-glu-meso-2-6-diaminopimeloyl-D-ala-D-ala -> ADP + Phosphate + H+ + Undecaprenyl-diphospho-N-acetylmuramoyl-(N-acetylglucosamine)-L-alanyl-D-glutaminyl-meso-2,6-diaminopimeloyl-D-alanyl-D-alanine  (cytosol)
   Genes: 1256206_._3_._peg_._1219

235. 1,4-alpha-glucan-branching enzyme
   Phosphate + Glycogen <-> Glucose-1-phosphate + glycogen(n-1)  (cytosol)
   Genes: 1256206_._3_._peg_._761

236. adenylate kinase (Inorganic triphosphate)
   AMP + Triphosphate <-> ADP + PPi  (cytosol)
   Genes: 1256206_._3_._peg_._207

237. rxn04133
   H2O + 5-Hydroxyisourate -> CO2 + H+ + Allantoin  (cytosol)

238. 8-methyl-nonanoyl-ACP:malonyl-[acyl-carrier-protein] C-acyltransferase (decarboxylating), EC 2.3.1.0
   Malonyl-acyl-carrierprotein- + 8-methyl-nonanoyl-ACP -> CO2 + ACP + 10-methyl-3-oxo-undecanoyl-ACP  (cytosol)
   Genes: 1256206_._3_._peg_._1020 and 1256206_._3_._peg_._633

239. hydrogen peroxide reductase (thioredoxin), EC 1.11.1.-
   H2O2 + trdrd -> 2 H2O + trdox  (cytosol)
   Genes: Thioredoxin

240. Cystathionine L-homocysteine-lyase (deaminating), EC 4.4.1.8
   H2O + Cystathionine -> NH3 + Pyruvate + Homocysteine  (cytosol)
   Genes: 1256206_._3_._peg_._776

241. isotetradecanoyl-Diacylglycerol kinase, EC 2.7.1.107
   ATP + 1,2-Diisotetradecanoyl-sn-glycerol <-> ADP + 1,2-diisotetradecanoyl-sn-glycerol 3-phosphate  (cytosol)
   Genes: 1256206_._3_._peg_._1183

242. isotetradecanoyl-phosphatidate cytidylyltransferase, EC 2.7.7.41
   CTP + 1,2-diisotetradecanoyl-sn-glycerol 3-phosphate <-> PPi + H+ + CDP-1,2-diisotetradecanoylglycerol  (cytosol)
   Genes: 1256206_._3_._peg_._2477

243. S-Alkyl-L-cysteine S-oxide alkyl-sulfenate-lyase, EC 4.4.1.4
   S-Alkyl-L-cysteine S-oxide <-> Dehydroalanine + Alkyl sulfenate  (cytosol)
   Genes: 1256206_._3_._peg_._776

244. fatty-acid--CoA ligase (octadecenoate)
   ATP + CoA + octadecenoate -> PPi + AMP + Octadecenoyl-CoA  (cytosol)
   Genes: 1256206_._3_._peg_._386

245. diacylglycerol kinase (n-C14:0), EC 2.7.1.107
   ATP + 1,2-Diacyl-sn-glycerol ditetradecanoyl <-> ADP + 1,2-ditetradecanoyl-sn-glycerol 3-phosphate  (cytosol)
   Genes: 1256206_._3_._peg_._1183

246. CDP-diacylglycerol synthetase (n-C14:0), EC 2.7.7.41
   CTP + 1,2-ditetradecanoyl-sn-glycerol 3-phosphate <-> PPi + H+ + CDP-1,2-ditetradecanoylglycerol  (cytosol)
   Genes: 1256206_._3_._peg_._2477

247. 2-dehydropantoate formaldehyde-lyase (3-methyl-2-oxobutanoate-forming), EC 2.1.2.11, 4.1.2.12
   2-Dehydropantoate <-> Formaldehyde + 3-Methyl-2-oxobutanoate  (cytosol)
   Genes: 1256206_._3_._peg_._1310

248. formaldehyde:NAD+ oxidoreductase (mycothiol-formylating), EC 1.2.1.-, 1.2.1.66
   NAD + Formaldehyde + Mycothiol <-> NADH + H+ + S-Formylmycothiol  (cytosol)
   Genes: 1256206_._3_._peg_._1084

249. 10-methyl-undecanoyl-ACP:malonyl-[acyl-carrier-protein] C-acyltransferase (decarboxylating), EC 2.3.1.0
   Malonyl-acyl-carrierprotein- + 10-methyl-undecanoyl-ACP -> CO2 + ACP + 12-methyl-3-oxo-tridecanoyl-ACP  (cytosol)
   Genes: 1256206_._3_._peg_._1020 and 1256206_._3_._peg_._633

250. diacylglycerol kinase (n-C16:1), EC 2.7.1.107
   ATP + 1,2-Diacyl-sn-glycerol dihexadec-9-enoyl <-> ADP + 1,2-dihexadec-9-enoyl-sn-glycerol 3-phosphate  (cytosol)
   Genes: 1256206_._3_._peg_._1183

251. CDP-diacylglycerol synthetase (n-C16:1), EC 2.7.7.41
   CTP + 1,2-dihexadec-9-enoyl-sn-glycerol 3-phosphate <-> PPi + H+ + CDP-1,2-dihexadec-9-enoylglycerol  (cytosol)
   Genes: 1256206_._3_._peg_._2477

252. stearoyl-UDP-glucosyltransferase (monoglucosyl)
   UDP-glucose + 1,2-Diacyl-sn-glycerol dioctadecanoyl -> UDP + Monoglucosyl-1,2 distearoylglycerol  (cytosol)

253. stearoyl-UDP-glucosyltransferase (diglucosyl)
   UDP-glucose + Monoglucosyl-1,2 distearoylglycerol -> UDP + Diglucosyl-1,2 distearoylglycerol  (cytosol)

254. stearoyl-lipoteichoic acid synthesis (n=24), linked, unsubstituted, EC 2.7.8.12
   24 CDPglycerol + Diglucosyl-1,2 distearoylglycerol -> 24 CMP + 24 H+ + Stearoyllipoteichoic acid (n=24), linked, unsubstituted  (cytosol)

255. stearoyl-lipoteichoic acid synthesis (n=24), linked, glucose substituted, EC 2.4.1.52
   24 UDP-glucose + Stearoyllipoteichoic acid (n=24), linked, unsubstituted <-> 24 UDP + Stearoyllipoteichoic acid (n=24), linked, glucose substituted  (cytosol)
   Genes: 1256206_._3_._peg_._1587 or 1256206_._3_._peg_._1588 or 1256206_._3_._peg_._1589

256. stearoyl-lipoteichoic acid synthesis (n=24), unlinked, D-alanine substituted
   24 ATP + 24 D-Alanine + Stearoyllipoteichoic acid (n=24), linked, unsubstituted -> 24 PPi + 24 AMP + 48 H+ + Stearoyllipoteichoic acid (n=24), linked, D-alanine substituted  (cytosol)
   Genes: 1256206_._3_._peg_._2169

257. stearoyl-lipoteichoic acid synthesis (n=24), linked, N-acetylglucosamine substituted, EC 2.7.8.-
   24 UDP-N-acetylglucosamine + Stearoyllipoteichoic acid (n=24), linked, unsubstituted -> 24 UDP + Stearoyllipoteichoic acid (n=24), linked, N-acetyl-D-glucosamine  (cytosol)

258. isoheptadecanoyl-UDP-glucosyltransferase (monoglucosyl)
   UDP-glucose + 1,2-Diisoheptadecanoyl-sn-glycerol -> UDP + Monoglucosyl-1,2 diisoheptadecanoylglycerol  (cytosol)

259. isoheptadecanoyl-UDP-glucosyltransferase (diglucosyl)
   UDP-glucose + Monoglucosyl-1,2 diisoheptadecanoylglycerol -> UDP + Diglucosyl-1,2 diisoheptadecanoylglycerol  (cytosol)

260. isoheptadecanoyl-lipoteichoic acid synthesis (n=24), linked, unsubstituted, EC 2.7.8.12
   24 CDPglycerol + Diglucosyl-1,2 diisoheptadecanoylglycerol -> 24 CMP + 24 H+ + Isoheptadecanoyllipoteichoic acid (n=24), linked, unsubstituted  (cytosol)

261. isoheptadecanoyl-lipoteichoic acid synthesis (n=24), linked, glucose substituted, EC 2.4.1.52
   24 UDP-glucose + Isoheptadecanoyllipoteichoic acid (n=24), linked, unsubstituted <-> 24 UDP + Isoheptadecanoyllipoteichoic acid (n=24), linked, glucose substituted  (cytosol)
   Genes: 1256206_._3_._peg_._1587 or 1256206_._3_._peg_._1588 or 1256206_._3_._peg_._1589

262. isoheptadecanoyl-lipoteichoic acid synthesis (n=24), unlinked, D-alanine substituted
   24 ATP + 24 D-Alanine + Isoheptadecanoyllipoteichoic acid (n=24), linked, unsubstituted -> 24 PPi + 24 AMP + 48 H+ + Isoheptadecanoyllipoteichoic acid (n=24), linked, D-alanine substituted  (cytosol)
   Genes: 1256206_._3_._peg_._2169

263. isoheptadecanoyl-lipoteichoic acid synthesis (n=24), linked, N-acetylglucosamine substituted, EC 2.7.8.-
   24 UDP-N-acetylglucosamine + Isoheptadecanoyllipoteichoic acid (n=24), linked, unsubstituted -> 24 UDP + Isoheptadecanoyllipoteichoic acid (n=24), linked, N-acetyl-D-glucosamine  (cytosol)

264. anteisoheptadecanoyl-UDP-glucosyltransferase (monoglucosyl)
   UDP-glucose + 1,2-Dianteisoheptadecanoyl-sn-glycerol -> UDP + Monoglucosyl-1,2 dianteisoheptadecanoylglycerol  (cytosol)

265. anteisoheptadecanoyl-UDP-glucosyltransferase (diglucosyl)
   UDP-glucose + Monoglucosyl-1,2 dianteisoheptadecanoylglycerol -> UDP + Diglucosyl-1,2 dianteisoheptadecanoylglycerol  (cytosol)

266. anteisoheptadecanoyl-lipoteichoic acid synthesis (n=24), linked, unsubstituted, EC 2.7.8.12
   24 CDPglycerol + Diglucosyl-1,2 dianteisoheptadecanoylglycerol -> 24 CMP + 24 H+ + Anteisoheptadecanoyllipoteichoic acid (n=24), linked, unsubstituted  (cytosol)

267. anteisoheptadecanoyl-lipoteichoic acid synthesis (n=24), linked, glucose substituted, EC 2.4.1.52
   24 UDP-glucose + Anteisoheptadecanoyllipoteichoic acid (n=24), linked, unsubstituted <-> 24 UDP + Anteisoheptadecanoyllipoteichoic acid (n=24), linked, glucose substituted  (cytosol)
   Genes: 1256206_._3_._peg_._1587 or 1256206_._3_._peg_._1588 or 1256206_._3_._peg_._1589

268. anteisoheptadecanoyl-lipoteichoic acid synthesis (n=24), unlinked, D-alanine substituted
   24 ATP + 24 D-Alanine + Anteisoheptadecanoyllipoteichoic acid (n=24), linked, unsubstituted -> 24 PPi + 24 AMP + 48 H+ + Anteisoheptadecanoyllipoteichoic acid (n=24), linked, D-alanine substituted  (cytosol)
   Genes: 1256206_._3_._peg_._2169

269. anteisoheptadecanoyl-lipoteichoic acid synthesis (n=24), linked, N-acetylglucosamine substituted, EC 2.7.8.-
   24 UDP-N-acetylglucosamine + Anteisoheptadecanoyllipoteichoic acid (n=24), linked, unsubstituted -> 24 UDP + Anteisoheptadecanoyllipoteichoic acid (n=24), linked, N-acetyl-D-glucosamine  (cytosol)

270. TECA4S
   H2O + 30 UDP-glucose + 30 UDP-N-acetyl-D-galactosamine -> 30 UDP + 30 H+ + 30 UMP + tcam  (cytosol)

271. CDP-glycerol:poly(glycerophosphate) glycerophosphotransferase, EC 2.7.8.12
   45 CDPglycerol + N-Acetyl-beta-D-mannosaminyl-1,4-N-acetyl-D- glucosaminyldiphosphoundecaprenol -> 45 CMP + 45 H+ + Prenol-45n teichoic acid  (cytosol)

272. Poly(glycerol-phosphate) alpha-glucosyltransferase, EC 2.4.1.52
   45 UDP-glucose + Prenol-45n teichoic acid <-> 45 UDP + Prenol-45n teichoic acid-glucose substituted  (cytosol)
   Genes: 1256206_._3_._peg_._1587 or 1256206_._3_._peg_._1588 or 1256206_._3_._peg_._1589

273. D-alanine-poly(phosphoribitol) ligase, EC 6.1.1.13
   45 ATP + 45 D-Alanine + Prenol-45n teichoic acid -> 45 PPi + 45 AMP + 90 H+ + Prenol-45n teichoic acid-alanine substituted  (cytosol)
   Genes: 1256206_._3_._peg_._1398 and 1256206_._3_._peg_._1399 and 1256206_._3_._peg_._2169

274. Squalene epoxidase, endoplasmic reticular (NAD)
   H2O + NAD + Squalene 2,3-oxide -> NADH + O2 + H+ + Supraene  (cytosol)

275. b-ketoacyl synthetase (palmitate, n-C16:0)
   6 H2O + 14 NADP + 8 CoA + 7 CO2 + Palmitate -> 14 NADPH + Acetyl-CoA + 20 H+ + 7 Malonyl-CoA  (cytosol)

276. Acetyl-CoA:carbon-dioxide ligase (ADP-forming), EC 6.4.1.2
   Acetyl-CoA + Carboxybiotin-carboxyl-carrier protein -> Malonyl-CoA + Holo-[carboxylase]  (cytosol)
   Genes: 1256206_._3_._peg_._2135 and 1256206_._3_._peg_._217

277. biotin-carboxyl-carrier-protein:carbon-dioxide ligase (ADP-forming), EC 6.3.4.14
   ATP + H2CO3 + Holo-[carboxylase] <-> ADP + Phosphate + H+ + Carboxybiotin-carboxyl-carrier protein  (cytosol)
   Genes: 1256206_._3_._peg_._1021 and 1256206_._3_._peg_._606

278. Acetyl-CoA:maltose O-acetyltransferase, EC 2.3.1.79
   Acetyl-CoA + Maltose -> CoA + Acetyl-maltose  (cytosol)
   Genes: 1256206_._3_._peg_._797

279. 2-octaprenyl-6-methoxyphenol hydroxylase
   O2 + 2-Octaprenyl-6-methoxyphenol -> H2O + 2-Octaprenyl-6-methoxy-1,4-benzoquinone  (cytosol)

280. 2-octaprenylphenol hydroxylase
   O2 + 2 2-Octaprenylphenol -> 2 2-Octaprenyl-6-hydroxyphenol  (cytosol)

281. Adenosine 3',5'-bisphosphate 3'-phosphohydrolase, EC 3.1.3.7
   H2O + Adenosine 3-5-bisphosphate -> Phosphate + AMP  (cytosol)

282. Lysophospholipase L1 (2-acylglycerophosphoglycerol, n-C18:0) (periplasm), EC 3.1.1.5
   H+ + ocdca + Glycerophosphoglycerol -> H2O + 1-Acyl-sn-glycero-3-phosphoglycerol octadecanoyl  (cytosol)

283. Phospholipase A2 (phosphatidylglycerol, n-C18:0) (periplasm), EC 3.1.1.4
   H+ + ocdca + 1-Acyl-sn-glycero-3-phosphoglycerol octadecanoyl -> H2O + Phosphatidylglycerol dioctadecanoyl  (cytosol)

284. stearoyl-cardiolipin synthase
   2 Phosphatidylglycerol dioctadecanoyl -> Glycerol + Stearoylcardiolipin (B. subtilis)  (cytosol)

285. Methyltransferase, EC 2.1.1.-
   S-Adenosyl-L-methionine + Tetrahydropteroyltri-L-glutamate -> S-Adenosyl-homocysteine + H+ + 5-Methyltetrahydropteroyltri-L-glutamate  (cytosol)
   Genes: 1256206_._3_._peg_._1669

286. S-adenosylmethione:2-demthylmenaquinone methyltransferase (menaquinone 7)
   S-Adenosyl-homocysteine + H+ + Menaquinone 7 -> S-Adenosyl-L-methionine + 2dmmq7  (cytosol)

287. 1,4-dihydroxy-2-naphthoate octaprenyltransferase
   NADH + CO2 + PPi + H+ + 2dmmq7 -> NAD + 1-4-Dihydroxy-2-naphthoate + all-trans-Heptaprenyl diphosphate  (cytosol)